Methane metabolism in Gardnerella vaginalis
Subsystem of 2702.473 (emmamglass/bacterialvaginosis_interactions), a genome-scale metabolic model of Gardnerella vaginalis. It holds 3 reactions and 3 genes.
The model file names no subsystems; reactions are grouped by the subsystem or pathway that their identifiers have in BiGG, VMH, KEGG or MetaCyc, so a group may be only a fragment of its pathway.
Gene identifiers with a prefix, such as emt:CPZ25_004365, appear to be sequence matches in KEGG and can belong to other species.

1. 5,10-methylenetetrahydromethanopterin:glycine hydroxymethyltransferase, EC 2.1.2.-, 2.1.2.1
   H4MPT + L-Serine <=> 5,10-Methylenetetrahydromethanopterin + H2O + Glycine  (cytosol)
   Genes: emt:CPZ25_004365

2. carbon-monoxide,water:ferredoxin oxidoreductase, EC 1.2.7.4
   Reducedferredoxin + CO2 + 3 H+ <=> CO + Oxidizedferredoxin + H2O  (cytosol)
   Genes: cthm:CFE_0172

3. Fructose-Bisphosphate Aldolase, Putative, EC 4.1.2.13
   Glycerone-phosphate + Glyceraldehyde3-phosphate <=> D-fructose-1,6-bisphosphate  (cytosol)
   Genes: gva:HMPREF0424_0114

Genes: emt:CPZ25_004365, cthm:CFE_0172, gva:HMPREF0424_0114